Model Exported from COBRA Toolbox (NiravBhattLab/Agenti_AI_for_COBRA): Amino Acid Metabolism
Organism: Lactococcus cremoris subsp. cremoris MG1363
51 reactions.

reaction | equation | compartment | EC | gene rule | PMID
2 hydroxy 3 methylbutanoate dehydrogenase | 3 Methyl 2 oxobutanoate + H + Nicotinamide adenine dinucleotide reduced <=> 2 hydroxy 3 methyl butanoate + Nicotinamide adenine dinucleotide | cytoplasm | - | - | -
2 hydroxy 3 methylpentanoate dehydrogenase | S 3 Methyl 2 oxopentanoate + H + Nicotinamide adenine dinucleotide reduced <=> 2 hydroxy 3 methyl pentanoate + Nicotinamide adenine dinucleotide | cytoplasm | - | - | -
3 methyl 2 oxopentanoate decarboxylase | S 3 Methyl 2 oxopentanoate + H => 2_Methylbutanal + CO2 | cytoplasm | 4.1.1.72 | - | -
2 methylbutanal dehydrogenase acid forming | 2_Methylbutanal + H2O + Nicotinamide adenine dinucleotide <=> 2 methyl butanoic acid + 2 H + Nicotinamide adenine dinucleotide reduced | cytoplasm | - | - | -
2 methylbutanoic acid transport H symport | 2 methyl butanoic acid [cytoplasm] + H [cytoplasm] <=> 2 methyl butanoic acid [extracellular] + H [extracellular] | several | - | - | -
2 methylbutanal transport | 2_Methylbutanal [cytoplasm] <=> 2_Methylbutanal [extracellular] | several | - | - | -
2 oxoglutarate transport inout via proton symport | 2_Oxoglutarate [extracellular] + H [extracellular] <=> 2_Oxoglutarate [cytoplasm] + H [cytoplasm] | several | - | - | -
acetyldiaminopimelate transaminase | 2_Oxoglutarate + N6 Acetyl LL 2 6 diaminoheptanedioate + H <=> N Acetyl L 2 amino 6 oxopimelate + L_Glutamate | cytoplasm | - | - | -
aspartate transaminase | 4 Hydroxy L glutamate + 2_Oxoglutarate <=> D 4 Hydroxy 2 oxoglutarate + L_Glutamate | cytoplasm | - | - | -
aspartate transaminase | 2_Oxoglutarate + L_Cysteine + H <=> L_Glutamate + Mercaptopyruvate | cytoplasm | - | - | -
aspartate transaminase | 2_Oxoglutarate + L_Tyrosine <=> 3 4 Hydroxyphenyl pyruvate + L_Glutamate | cytoplasm | - | - | -
tyrosine transaminase | 2_Oxoglutarate + L_Tyrosine <=> 3 4 Hydroxyphenyl pyruvate + L_Glutamate | cytoplasm | 2.6.1.1, 2.6.1.5, 2.6.1.57 | - | -
aspartate transaminase | 2_Oxoglutarate + L_Phenylalanine <=> L_Glutamate + Phenylpyruvate | cytoplasm | - | - | -
glutamate 5 kinase | ATP + L_Glutamate => ADP + L Glutamate 5 phosphate | cytoplasm | 2.7.2.11 | - | -
leucine transaminase | 2_Oxoglutarate + L_Leucine <=> 4 Methyl 2 oxopentanoate + L_Glutamate | cytoplasm | 2.6.1.42, 2.6.1.6, 2.6.1.67 | - | -
L 2 hydroxyisocaproate dehydrogenase | 4 Methyl 2 oxopentanoate + H + Nicotinamide adenine dinucleotide reduced <=> L 2 hydroxyisocaproate + Nicotinamide adenine dinucleotide | cytoplasm | - | - | -
2 oxoisovalerate dehydrogenase acylating 4 methyl 2 oxopentaoate | 4 Methyl 2 oxopentanoate + Coenzyme_A + Nicotinamide adenine dinucleotide => CO2 + Isovaleryl_CoA + Nicotinamide adenine dinucleotide reduced | cytoplasm | - | - | - Closed in the default model.
isovaleryl coa phosphotransacetylation | Isovaleryl_CoA + Phosphate => Coenzyme_A + isovaleryl_phosphate | cytoplasm | - | - | -
2 oxoisovalerate dehydrogenase acylating 3 methyl 2 oxobutanoate | 3 Methyl 2 oxobutanoate + Coenzyme_A + Nicotinamide adenine dinucleotide => CO2 + Isobutyryl_CoA + Nicotinamide adenine dinucleotide reduced | cytoplasm | 1.2.1.25 | - | - Closed in the default model.
isobutyryl phosphotransacetylase | Isobutyryl_CoA + Phosphate => Coenzyme_A + isobutyryl_phosphate | cytoplasm | - | - | -
2 oxoisovalerate dehydrogenase acylating 3 methyl 2 oxopentanoate | S 3 Methyl 2 oxopentanoate + Coenzyme_A + Nicotinamide adenine dinucleotide => 2 Methylbutanoyl CoA + CO2 + Nicotinamide adenine dinucleotide reduced | cytoplasm | 1.2.1, 1.2.1.25 | - | - Closed in the default model.
2 oxobutanoyl coa phosphotransacetylation | 2 Methylbutanoyl CoA + Phosphate => 2 methylbutanoyl p + Coenzyme_A | cytoplasm | - | - | -
2 methylbutanoyl p acyl kinase | 2 methylbutanoyl p + ADP => 2 methyl butanoic acid + ATP | cytoplasm | - | - | -
isobutyryl p acyl kinase | ADP + isobutyryl_phosphate => 2 methylpropanoic acid + ATP | cytoplasm | - | - | -
2 methylpropanoic acid transport H symport | 2 methylpropanoic acid [cytoplasm] + H [cytoplasm] <=> 2 methylpropanoic acid [extracellular] + H [extracellular] | several | - | - | -
isovaleryl p acyl kinase | ADP + isovaleryl_phosphate => 3 methylbutanoic acid + ATP | cytoplasm | - | - | -
Phenylpyruvate decarboxylase | H + Phenylpyruvate => CO2 + Phenylacetaldehyde | cytoplasm | - | - | -
phenylpyruvate oxidation chemical | O2 + Phenylpyruvate => Benzaldehyde + H + Oxalate | cytoplasm | - | - | -
L alanine transport inout via proton symport | L_Alanine [extracellular] + H [extracellular] <=> L_Alanine [cytoplasm] + H [cytoplasm] | several | - | - | -
anthranilate synthase | Chorismate + L_Glutamine => Anthranilate + L_Glutamate + H + Pyruvate | cytoplasm | - | - | -
anthranilate phosphoribosyltransferase | Anthranilate + 5 Phospho alpha D ribose 1 diphosphate => Diphosphate + N 5 Phospho D ribosyl anthranilate | cytoplasm | 2.4.2.18 | - | -
phosphoribosylanthranilate isomerase | N 5 Phospho D ribosyl anthranilate <=> 1 2 Carboxyphenylamino 1 deoxy D ribulose 5 phosphate | cytoplasm | 5.3.1.24 | - | -
indole 3 glycerol phosphate synthase | 1 2 Carboxyphenylamino 1 deoxy D ribulose 5 phosphate + H => C 3 Indolyl glycerol 3 phosphate + CO2 + H2O | cytoplasm | 4.1.1.48 | - | -
tryptophan synthase indoleglycerol phosphate | C 3 Indolyl glycerol 3 phosphate + L_Serine => Glyceraldehyde 3 phosphate + H2O + L_Tryptophan | cytoplasm | 4.2.1.20 | - | -
Tryptophanyl tRNA synthetase | ATP + tRNA Trp + L_Tryptophan => AMP + H + Diphosphate + L Tryptophanyl tRNA Trp | cytoplasm | 6.1.1.2 | - | -
Aspartyl tRNA synthetase | L_Aspartate + ATP + tRNA Asp => AMP + L Aspartyl tRNA Asp + H + Diphosphate | cytoplasm | 6.1.1.12, 6.1.1.23 | - | -
chorismate mutase | Chorismate => Prephenate | cytoplasm | 5.4.99.5 | - | -
3 dehydroquinate synthase | 2 Dehydro 3 deoxy D arabino heptonate 7 phosphate => 3_Dehydroquinate + Phosphate | cytoplasm | 4.2.3.4 | - | -
imidazoleglycerol phosphate dehydratase | D erythro 1 Imidazol 4 yl glycerol 3 phosphate + H => H2O + 3 Imidazol 4 yl 2 oxopropyl phosphate | cytoplasm | 4.2.1.19 | - | -
Leucyl tRNA synthetase | ATP + L_Leucine + tRNA Leu => AMP + H + L Leucyl tRNA Leu + Diphosphate | cytoplasm | 6.1.1.4 | - | -
O Acetyl L homoserine acetate lyase adding methanethiol | O Acetyl L homoserine + Hydrogen_sulfide <=> Acetate + H + L_Homocysteine | cytoplasm | - | - | -
methionine adenosyltransferase | ATP + H2O + L_Methionine => S Adenosyl L methionine + Phosphate + Diphosphate | cytoplasm | 2.5.1.6 | - | -
ribosylhomocysteinase | H2O + S Ribosyl L homocysteine => L_Homocysteine + D_Ribose | cytoplasm | - | - | -
L serine deaminase | L_Serine => Ammonium + Pyruvate | cytoplasm | 4.3.1.15, 4.3.1.17, 4.3.1.19 | - | -
shikimate kinase | ATP + Shikimate => ADP + H + Shikimate 5 phosphate | cytoplasm | 2.7.1.71 | - | -
threonine synthase | H2O + O Phospho L homoserine => Phosphate + L_Threonine | cytoplasm | 4.2.3.1 | - | -
threonine aldolase | L_Threonine <=> Acetaldehyde + Glycine | cytoplasm | 4.1.2.48, 4.1.2.5 | - | -
L threonine deaminase | L_Threonine => 2_Oxobutanoate + Ammonium | cytoplasm | 4.3.1.19 | - | -
Threonyl tRNA synthetase | ATP + L_Threonine + tRNA Thr => AMP + H + Diphosphate + L Threonyl tRNA Thr | cytoplasm | 6.1.1.3 | - | -
tryptophan synthase indole | Indole + L_Serine => H2O + L_Tryptophan | cytoplasm | 4.2.1.122, 4.2.1.20 | - | -
Tyrosyl tRNA synthetase | ATP + tRNA Tyr + L_Tyrosine => AMP + H + Diphosphate + L Tyrosyl tRNA Tyr | cytoplasm | 6.1.1.1 | - | -